# Metabolic pathways - Anoxybacter fermentans (part 1 of 2)
KEGG pathway aft01100
Organism: Anoxybacter fermentans (Prokaryotes > Bacteria > Clostridia > Anoxybacter)
Projected from a reference pathway through KEGG orthologs, so not all of it need apply to this organism.
Only part of this genome's gene assignments is listed here.
Class: Pathway map

## Fatty acid biosynthesis, elongation (module M00083, complete in this genome)
1) Acetyl-[acyl-carrier protein] + Malonyl-[acyl-carrier protein] <=> Acetoacetyl-[acp]. Acetyl-[acyl-carrier protein] + Malonyl-[acyl-carrier protein] <=> Acetoacetyl-[acp] + CO2 + Acyl-carrier protein (R04355, EC 2.3.1.179). Catalysed by 3-oxoacyl-[acyl-carrier-protein] synthase II: BBF96_04690.
2) Acetoacetyl-[acp] <=> (3R)-3-Hydroxybutanoyl-[acyl-carrier protein]. Reaction R04533.
3) (3R)-3-Hydroxybutanoyl-[acyl-carrier protein] <=> But-2-enoyl-[acyl-carrier protein]. (3R)-3-Hydroxybutanoyl-[acyl-carrier protein] <=> But-2-enoyl-[acyl-carrier protein] + H2O (R04428, EC 4.2.1.59). Catalysed by 3-hydroxyacyl-[acyl-carrier-protein] dehydratase: BBF96_11445.
4) But-2-enoyl-[acyl-carrier protein] <=> Butyryl-[acp]. Reaction R04429 or R04430.
5) Butyryl-[acp] + Malonyl-[acyl-carrier protein] <=> 3-Oxohexanoyl-[acp]. Butyryl-[acp] + Malonyl-[acyl-carrier protein] <=> 3-Oxohexanoyl-[acp] + CO2 + Acyl-carrier protein (R04952, EC 2.3.1.179). Catalysed by 3-oxoacyl-[acyl-carrier-protein] synthase II: BBF96_04690.
6) 3-Oxohexanoyl-[acp] <=> (3R)-3-Hydroxyhexanoyl-[acyl-carrier protein]. Reaction R04953.
7) (3R)-3-Hydroxyhexanoyl-[acyl-carrier protein] <=> trans-Hex-2-enoyl-[acp]. (3R)-3-Hydroxyhexanoyl-[acyl-carrier protein] <=> trans-Hex-2-enoyl-[acp] + H2O (R04954, EC 4.2.1.59). Catalysed by 3-hydroxyacyl-[acyl-carrier-protein] dehydratase: BBF96_11445.
8) trans-Hex-2-enoyl-[acp] <=> Hexanoyl-[acp]. Reaction R04955 or R04956.
9) Hexanoyl-[acp] + Malonyl-[acyl-carrier protein] <=> 3-Oxooctanoyl-[acp]. Hexanoyl-[acp] + Malonyl-[acyl-carrier protein] <=> 3-Oxooctanoyl-[acp] + CO2 + Acyl-carrier protein (R04957, EC 2.3.1.179). Catalysed by 3-oxoacyl-[acyl-carrier-protein] synthase II: BBF96_04690.
10) 3-Oxooctanoyl-[acp] <=> (3R)-3-Hydroxyoctanoyl-[acyl-carrier protein]. Reaction R04536.
11) (3R)-3-Hydroxyoctanoyl-[acyl-carrier protein] <=> trans-Oct-2-enoyl-[acp]. (3R)-3-Hydroxyoctanoyl-[acyl-carrier protein] <=> trans-Oct-2-enoyl-[acp] + H2O (R04537, EC 4.2.1.59). Catalysed by 3-hydroxyacyl-[acyl-carrier-protein] dehydratase: BBF96_11445.
12) trans-Oct-2-enoyl-[acp] <=> Octanoyl-[acp]. Reaction R04958 or R04959.
13) Octanoyl-[acp] + Malonyl-[acyl-carrier protein] <=> 3-Oxodecanoyl-[acp]. Octanoyl-[acp] + Malonyl-[acyl-carrier protein] <=> 3-Oxodecanoyl-[acp] + CO2 + Acyl-carrier protein (R04960, EC 2.3.1.179). Catalysed by 3-oxoacyl-[acyl-carrier-protein] synthase II: BBF96_04690.
14) 3-Oxodecanoyl-[acp] <=> (3R)-3-Hydroxydecanoyl-[acyl-carrier protein]. Reaction R04534.
15) (3R)-3-Hydroxydecanoyl-[acyl-carrier protein] <=> trans-Dec-2-enoyl-[acp]. (3R)-3-Hydroxydecanoyl-[acyl-carrier protein] <=> trans-Dec-2-enoyl-[acp] + H2O (R04535, EC 4.2.1.59). Catalysed by 3-hydroxyacyl-[acyl-carrier-protein] dehydratase: BBF96_11445.
16) trans-Dec-2-enoyl-[acp] <=> Decanoyl-[acp]. Reaction R04961 or R04962.
17) Decanoyl-[acp] + Malonyl-[acyl-carrier protein] <=> 3-Oxododecanoyl-[acp]. Decanoyl-[acp] + Malonyl-[acyl-carrier protein] <=> 3-Oxododecanoyl-[acp] + CO2 + Acyl-carrier protein (R04963, EC 2.3.1.179). Catalysed by 3-oxoacyl-[acyl-carrier-protein] synthase II: BBF96_04690.
18) 3-Oxododecanoyl-[acp] <=> (3R)-3-Hydroxydodecanoyl-[acyl-carrier protein]. Reaction R04964.
19) (3R)-3-Hydroxydodecanoyl-[acyl-carrier protein] <=> trans-Dodec-2-enoyl-[acp]. (3R)-3-Hydroxydodecanoyl-[acyl-carrier protein] <=> trans-Dodec-2-enoyl-[acp] + H2O (R04965, EC 4.2.1.59). Catalysed by 3-hydroxyacyl-[acyl-carrier-protein] dehydratase: BBF96_11445.
20) trans-Dodec-2-enoyl-[acp] <=> Dodecanoyl-[acyl-carrier protein]. Reaction R04724 or R04725.
21) Dodecanoyl-[acyl-carrier protein] + Malonyl-[acyl-carrier protein] <=> 3-Oxotetradecanoyl-[acp]. Dodecanoyl-[acyl-carrier protein] + Malonyl-[acyl-carrier protein] <=> 3-Oxotetradecanoyl-[acp] + CO2 + Acyl-carrier protein (R04726, EC 2.3.1.179). Catalysed by 3-oxoacyl-[acyl-carrier-protein] synthase II: BBF96_04690.
22) 3-Oxotetradecanoyl-[acp] <=> (3R)-3-Hydroxytetradecanoyl-[acyl-carrier protein]. Reaction R04566.
23) (3R)-3-Hydroxytetradecanoyl-[acyl-carrier protein] <=> trans-Tetradec-2-enoyl-[acp]. (3R)-3-Hydroxytetradecanoyl-[acyl-carrier protein] <=> trans-Tetradec-2-enoyl-[acp] + H2O (R04568, EC 4.2.1.59). Catalysed by 3-hydroxyacyl-[acyl-carrier-protein] dehydratase: BBF96_11445.
24) trans-Tetradec-2-enoyl-[acp] <=> Tetradecanoyl-[acp]. Reaction R04966 or R04967.
25) Tetradecanoyl-[acp] + Malonyl-[acyl-carrier protein] <=> 3-Oxohexadecanoyl-[acp]. Tetradecanoyl-[acp] + Malonyl-[acyl-carrier protein] <=> 3-Oxohexadecanoyl-[acp] + CO2 + Acyl-carrier protein (R04968, EC 2.3.1.179). Catalysed by 3-oxoacyl-[acyl-carrier-protein] synthase II: BBF96_04690.
26) 3-Oxohexadecanoyl-[acp] <=> (3R)-3-Hydroxypalmitoyl-[acyl-carrier protein]. Reaction R04543.
27) (3R)-3-Hydroxypalmitoyl-[acyl-carrier protein] <=> trans-Hexadec-2-enoyl-[acp]. (3R)-3-Hydroxypalmitoyl-[acyl-carrier protein] <=> trans-Hexadec-2-enoyl-[acp] + H2O (R04544, EC 4.2.1.59). Catalysed by 3-hydroxyacyl-[acyl-carrier-protein] dehydratase: BBF96_11445.
28) trans-Hexadec-2-enoyl-[acp] <=> Hexadecanoyl-[acp]. Reaction R04969 or R04970.

## UDP-MurNAc biosynthesis, Fru-6P => UDP-MurNAc (module M00995, complete in this genome)
1) D-Fructose 6-phosphate <=> D-Glucosamine 6-phosphate. L-Glutamine + D-Fructose 6-phosphate <=> L-Glutamate + D-Glucosamine 6-phosphate (R00768, EC 2.6.1.16). Catalysed by glutamine---fructose-6-phosphate transaminase (isomerizing): BBF96_00125.
2) D-Glucosamine 6-phosphate <=> alpha-D-Glucosamine 1-phosphate. alpha-D-Glucosamine 1-phosphate <=> D-Glucosamine 6-phosphate (R02060, EC 5.4.2.10). Catalysed by phosphoglucosamine mutase: BBF96_00115.
3) alpha-D-Glucosamine 1-phosphate <=> N-Acetyl-alpha-D-glucosamine 1-phosphate. Acetyl-CoA + alpha-D-Glucosamine 1-phosphate <=> CoA + N-Acetyl-alpha-D-glucosamine 1-phosphate (R05332, EC 2.3.1.157). Catalysed by bifunctional UDP-N-acetylglucosamine pyrophosphorylase / glucosamine-1-phosphate N-acetyltransferase: BBF96_14880.
4) N-Acetyl-alpha-D-glucosamine 1-phosphate <=> UDP-N-acetyl-alpha-D-glucosamine. UTP + N-Acetyl-alpha-D-glucosamine 1-phosphate <=> Diphosphate + UDP-N-acetyl-alpha-D-glucosamine (R00416, EC 2.7.7.23). Catalysed by bifunctional UDP-N-acetylglucosamine pyrophosphorylase / glucosamine-1-phosphate N-acetyltransferase: BBF96_14880.
5) UDP-N-acetyl-alpha-D-glucosamine <=> UDP-N-acetyl-3-(1-carboxyvinyl)-D-glucosamine. Phosphoenolpyruvate + UDP-N-acetyl-alpha-D-glucosamine <=> UDP-N-acetyl-3-(1-carboxyvinyl)-D-glucosamine + Orthophosphate (R00660, EC 2.5.1.7). Catalysed by UDP-N-acetylglucosamine 1-carboxyvinyltransferase: BBF96_06255, BBF96_11640.
6) UDP-N-acetyl-3-(1-carboxyvinyl)-D-glucosamine <=> UDP-N-acetylmuramate. UDP-N-acetylmuramate + NAD+ <=> UDP-N-acetyl-3-(1-carboxyvinyl)-D-glucosamine + NADH + H+ (R03191, EC 1.3.1.98). Catalysed by UDP-N-acetylmuramate dehydrogenase: BBF96_01180, BBF96_06260. Alternatively: UDP-N-acetylmuramate + NADP+ <=> UDP-N-acetyl-3-(1-carboxyvinyl)-D-glucosamine + NADPH + H+ (R03192, EC 1.3.1.98). Catalysed by UDP-N-acetylmuramate dehydrogenase: BBF96_01180, BBF96_06260.

## Glycolysis (Embden-Meyerhof pathway), glucose => pyruvate (module M00001, complete in this genome)
1) alpha-D-Glucose <=> alpha-D-Glucose 6-phosphate. ATP + alpha-D-Glucose <=> ADP + alpha-D-Glucose 6-phosphate (R01786, EC 2.7.1.2). Catalysed by glucokinase: BBF96_01805.
2) alpha-D-Glucose 6-phosphate <=> D-Fructose 6-phosphate (R13199, EC 5.3.1.9). Catalysed by glucose-6-phosphate isomerase: BBF96_11265.
3) D-Fructose 6-phosphate <=> D-Fructose 1,6-bisphosphate. ATP + D-Fructose 6-phosphate <=> ADP + D-Fructose 1,6-bisphosphate (R00756, EC 2.7.1.11). Catalysed by 6-phosphofructokinase 1: BBF96_15315.
4) D-Fructose 1,6-bisphosphate <=> Glycerone phosphate + D-Glyceraldehyde 3-phosphate (R01068, EC 4.1.2.13). Catalysed by fructose-bisphosphate aldolase, class II: BBF96_11910.
5) Glycerone phosphate <=> D-Glyceraldehyde 3-phosphate. Reaction R01015.
6) D-Glyceraldehyde 3-phosphate <=> 3-Phospho-D-glyceroyl phosphate. D-Glyceraldehyde 3-phosphate + Orthophosphate + NAD+ <=> 3-Phospho-D-glyceroyl phosphate + NADH + H+ (R01061, EC 1.2.1.12). Catalysed by glyceraldehyde 3-phosphate dehydrogenase (phosphorylating): BBF96_02015.
7) 3-Phospho-D-glyceroyl phosphate <=> 3-Phospho-D-glycerate. ATP + 3-Phospho-D-glycerate <=> ADP + 3-Phospho-D-glyceroyl phosphate (R01512, EC 2.7.2.3). Catalysed by phosphoglycerate kinase: BBF96_02020.
8) 3-Phospho-D-glycerate <=> 2-Phospho-D-glycerate. Reaction R01518.
9) 2-Phospho-D-glycerate <=> Phosphoenolpyruvate. Reaction R00658.
10) Phosphoenolpyruvate <=> Pyruvate. Reaction R00200.

## Histidine degradation, histidine => N-formiminoglutamate => glutamate (module M00045, complete in this genome)
1) L-Histidine <=> Urocanate. L-Histidine <=> Urocanate + Ammonia (R01168, EC 4.3.1.3). Catalysed by histidine ammonia-lyase: BBF96_15230.
2) Urocanate <=> 4-Imidazolone-5-propanoate. Reaction R02914.
3) 4-Imidazolone-5-propanoate <=> N-Formimino-L-glutamate. 4-Imidazolone-5-propanoate + H2O <=> N-Formimino-L-glutamate (R02288, EC 3.5.2.7). Catalysed by imidazolonepropionase: BBF96_15245.
4) N-Formimino-L-glutamate <=> N-Formyl-L-glutamate. Reaction R02286.
5) N-Formyl-L-glutamate <=> L-Glutamate. Reaction R00525.
- Alternative to steps 4-5: N-Formimino-L-glutamate <=> L-Glutamate. 5-Formiminotetrahydrofolate + L-Glutamate <=> Tetrahydrofolate + N-Formimino-L-glutamate (R02287, EC 2.1.2.5). Catalysed by glutamate formiminotransferase / 5-formyltetrahydrofolate cyclo-ligase: BBF96_15240.

## Pentose phosphate pathway, non-oxidative phase, fructose-6P => ribose-5P (module M00007, complete in this genome)
1) D-Fructose 6-phosphate + D-Glyceraldehyde 3-phosphate <=> D-Erythrose 4-phosphate + D-Xylulose 5-phosphate (R01067, EC 2.2.1.1). Catalysed by transketolase: BBF96_01580.
2) D-Erythrose 4-phosphate + D-Fructose 6-phosphate <=> Sedoheptulose 7-phosphate + D-Glyceraldehyde 3-phosphate. Reaction R08575.
3) Sedoheptulose 7-phosphate + D-Glyceraldehyde 3-phosphate <=> D-Ribose 5-phosphate + D-Xylulose 5-phosphate (R01641, EC 2.2.1.1). Catalysed by transketolase: BBF96_01580.
4) D-Xylulose 5-phosphate <=> D-Ribulose 5-phosphate. Reaction R01529.
5) D-Ribulose 5-phosphate <=> D-Ribose 5-phosphate. D-Ribose 5-phosphate <=> D-Ribulose 5-phosphate (R01056, EC 5.3.1.6). Catalysed by ribose 5-phosphate isomerase B: BBF96_02170, BBF96_11760.

## Coenzyme A biosynthesis, pantothenate => CoA (module M00120, complete in this genome)
1) Pantothenate <=> D-4'-Phosphopantothenate. Reaction R03018.
2) D-4'-Phosphopantothenate <=> (R)-4'-Phosphopantothenoyl-L-cysteine. CTP + D-4'-Phosphopantothenate + L-Cysteine <=> CMP + Diphosphate + (R)-4'-Phosphopantothenoyl-L-cysteine (R04231, EC 6.3.2.5). Catalysed by phosphopantothenoylcysteine decarboxylase / phosphopantothenate---cysteine ligase: BBF96_05935.
3) (R)-4'-Phosphopantothenoyl-L-cysteine <=> Pantetheine 4'-phosphate. (R)-4'-Phosphopantothenoyl-L-cysteine <=> Pantetheine 4'-phosphate + CO2 (R03269, EC 4.1.1.36). Catalysed by phosphopantothenoylcysteine decarboxylase / phosphopantothenate---cysteine ligase: BBF96_05935.
4) Pantetheine 4'-phosphate <=> Dephospho-CoA. ATP + Pantetheine 4'-phosphate <=> Diphosphate + Dephospho-CoA (R03035, EC 2.7.7.3). Catalysed by pantetheine-phosphate adenylyltransferase: BBF96_05365.
5) Dephospho-CoA <=> CoA. Reaction R00130.

## UDP-Glc biosynthesis, Glc => UDP-Glc (module M00549, complete in this genome)
1) alpha-D-Glucose <=> alpha-D-Glucose 6-phosphate. Reaction R01786 (BBF96_01805), as in step 1 of module M00001.
2) alpha-D-Glucose 6-phosphate <=> D-Glucose 1-phosphate. D-Glucose 1-phosphate <=> alpha-D-Glucose 6-phosphate (R00959, EC 5.4.2.2). Catalysed by phosphoglucomutase: BBF96_11235.
3) D-Glucose 1-phosphate <=> UDP-glucose. UTP + D-Glucose 1-phosphate <=> Diphosphate + UDP-glucose (R00289, EC 2.7.7.9). Catalysed by UTP--glucose-1-phosphate uridylyltransferase: BBF96_11405.

## CMP-Leg5Ac7Ac biosynthesis, UDP-BacNAc4NAc => CMP-Leg5Ac7Ac (module M01011, complete in this genome)
1) UDP-N,N'-diacetylbacillosamine <=> 2,4-Diacetamido-2,4,6-trideoxy-D-mannopyranose. UDP-N,N'-diacetylbacillosamine + H2O <=> UDP + 2,4-Diacetamido-2,4,6-trideoxy-D-mannopyranose (R10187, EC 3.2.1.184). Catalysed by GDP/UDP-N,N'-diacetylbacillosamine 2-epimerase (hydrolysing): BBF96_11095.
2) 2,4-Diacetamido-2,4,6-trideoxy-D-mannopyranose <=> N,N'-Diacetyllegionaminate. 2,4-Diacetamido-2,4,6-trideoxy-D-mannopyranose + Phosphoenolpyruvate + H2O <=> N,N'-Diacetyllegionaminate + Orthophosphate (R10304, EC 2.5.1.101). Catalysed by N,N'-diacetyllegionaminate synthase: BBF96_11100.
3) N,N'-Diacetyllegionaminate <=> CMP-N,N'-diacetyllegionaminate. CTP + N,N'-Diacetyllegionaminate <=> CMP-N,N'-diacetyllegionaminate + Diphosphate (R10182, EC 2.7.7.82). Catalysed by CMP-N,N'-diacetyllegionaminic acid synthase: BBF96_11105.

## GDP-Man biosynthesis, Fru-6P => GDP-Man (module M01000, complete in this genome)
1) D-Fructose 6-phosphate <=> D-Mannose 6-phosphate. D-Mannose 6-phosphate <=> D-Fructose 6-phosphate (R00772, EC 5.3.1.8). Catalysed by mannose-6-phosphate isomerase: BBF96_11240.
2) D-Mannose 6-phosphate <=> D-Mannose 1-phosphate (R01818, EC 5.4.2.8). Catalysed by mannose-1-phosphate guanylyltransferase / phosphomannomutase: BBF96_01865.
3) D-Mannose 1-phosphate <=> GDP-mannose. GTP + D-Mannose 1-phosphate <=> Diphosphate + GDP-mannose (R00885, EC 2.7.7.13). Catalysed by mannose-1-phosphate guanylyltransferase: BBF96_10540; mannose-1-phosphate guanylyltransferase / phosphomannomutase: BBF96_01865.

## Cysteine biosynthesis, serine => cysteine (module M00021, complete in this genome)
1) L-Serine <=> O-Acetyl-L-serine. L-Serine + Acetyl-CoA <=> O-Acetyl-L-serine + CoA (R00586, EC 2.3.1.30). Catalysed by serine O-acetyltransferase: BBF96_15760.
2) O-Acetyl-L-serine + Hydrogen sulfide <=> L-Cysteine. O-Acetyl-L-serine + Hydrogen sulfide <=> L-Cysteine + Acetate (R00897, EC 2.5.1.47). Catalysed by cysteine synthase: BBF96_06500, BBF96_14660.

## dTDP-L-Rha biosynthesis, Glc-1P => dTDP-L-Rha (module M00793, complete in this genome)
1) D-Glucose 1-phosphate <=> dTDP-glucose. Reaction R02328.
2) dTDP-glucose <=> dTDP-4-oxo-6-deoxy-D-glucose. dTDP-glucose <=> dTDP-4-oxo-6-deoxy-D-glucose + H2O (R06513, EC 4.2.1.46). Catalysed by dTDP-glucose 4,6-dehydratase: BBF96_00485.
3) dTDP-4-oxo-6-deoxy-D-glucose <=> dTDP-4-dehydro-beta-L-rhamnose (R06514, EC 5.1.3.13). Catalysed by dTDP-4-dehydrorhamnose 3,5-epimerase: BBF96_00480.
4) dTDP-4-dehydro-beta-L-rhamnose <=> dTDP-L-rhamnose. Reaction R02777.

## Reductive pentose phosphate cycle (Calvin cycle) (module M00165, partly present)
1) CO2 + D-Ribulose 1,5-bisphosphate <=> 3-Phospho-D-glycerate. Reaction R00024.
2) 3-Phospho-D-glycerate <=> 3-Phospho-D-glyceroyl phosphate. Reaction R01512 (BBF96_02020), as in step 7 of module M00001.
3) 3-Phospho-D-glyceroyl phosphate <=> D-Glyceraldehyde 3-phosphate. Reaction R01061 (BBF96_02015), as in step 6 of module M00001.
4) D-Glyceraldehyde 3-phosphate <=> Glycerone phosphate. Reaction R01015.
5) D-Glyceraldehyde 3-phosphate + Glycerone phosphate <=> D-Fructose 1,6-bisphosphate. Reaction R01068 (BBF96_11910), as in step 4 of module M00001.
6) D-Fructose 1,6-bisphosphate <=> D-Fructose 6-phosphate. D-Fructose 1,6-bisphosphate + H2O <=> D-Fructose 6-phosphate + Orthophosphate (R00762, EC 3.1.3.11). Catalysed by fructose-1,6-bisphosphatase II: BBF96_06940.
7) D-Fructose 6-phosphate + D-Glyceraldehyde 3-phosphate <=> D-Erythrose 4-phosphate + D-Xylulose 5-phosphate. Reaction R01067 (BBF96_01580), as in step 1 of module M00007.
8) D-Erythrose 4-phosphate + Glycerone phosphate <=> Sedoheptulose 1,7-bisphosphate. Sedoheptulose 1,7-bisphosphate <=> Glycerone phosphate + D-Erythrose 4-phosphate (R01829, EC 4.1.2.13). Catalysed by fructose-bisphosphate aldolase, class II: BBF96_11910.
9) From the product of step 7: D-Erythrose 4-phosphate + D-Fructose 6-phosphate <=> Sedoheptulose 7-phosphate + D-Glyceraldehyde 3-phosphate. Reaction R08575.
10) From the product of step 8: Sedoheptulose 1,7-bisphosphate <=> Sedoheptulose 7-phosphate. Reaction R01845.
11) Sedoheptulose 7-phosphate + D-Glyceraldehyde 3-phosphate <=> D-Ribose 5-phosphate + D-Xylulose 5-phosphate. Reaction R01641 (BBF96_01580), as in step 3 of module M00007.
12) D-Ribose 5-phosphate <=> D-Ribulose 5-phosphate. Reaction R01056 (BBF96_02170, BBF96_11760), as in step 5 of module M00007.
13) From the product of step 11: D-Xylulose 5-phosphate <=> D-Ribulose 5-phosphate. Reaction R01529.
14) D-Ribulose 5-phosphate <=> D-Ribulose 1,5-bisphosphate. Reaction R01523.

## Lysine biosynthesis, DAP aminotransferase pathway, aspartate => lysine (module M00527, partly present)
1) L-Aspartate <=> 4-Phospho-L-aspartate. ATP + L-Aspartate <=> ADP + 4-Phospho-L-aspartate (R00480, EC 2.7.2.4). Catalysed by aspartate kinase: BBF96_02815.
2) 4-Phospho-L-aspartate <=> L-Aspartate 4-semialdehyde. Reaction R02291.
3) L-Aspartate 4-semialdehyde <=> (2S,4S)-4-Hydroxy-2,3,4,5-tetrahydrodipicolinate. Reaction R10147.
4) (2S,4S)-4-Hydroxy-2,3,4,5-tetrahydrodipicolinate <=> 2,3,4,5-Tetrahydrodipicolinate. Reaction R04198 or R04199.
5) 2,3,4,5-Tetrahydrodipicolinate <=> LL-2,6-Diaminoheptanedioate. LL-2,6-Diaminoheptanedioate + 2-Oxoglutarate <=> 2,3,4,5-Tetrahydrodipicolinate + L-Glutamate + H2O (R07613, EC 2.6.1.83). Catalysed by LL-diaminopimelate aminotransferase: BBF96_04940.
6) LL-2,6-Diaminoheptanedioate <=> meso-2,6-Diaminoheptanedioate (R02735, EC 5.1.1.7). Catalysed by diaminopimelate epimerase: BBF96_04935.
7) meso-2,6-Diaminoheptanedioate <=> L-Lysine. meso-2,6-Diaminoheptanedioate <=> L-Lysine + CO2 (R00451, EC 4.1.1.20). Catalysed by diaminopimelate decarboxylase: BBF96_15490.

## Guanine ribonucleotide biosynthesis, IMP => GDP,GTP (module M00050, partly present)
1) IMP <=> Xanthosine 5'-phosphate. IMP + NAD+ + H2O <=> Xanthosine 5'-phosphate + NADH + H+ (R01130, EC 1.1.1.205). Catalysed by IMP dehydrogenase: BBF96_14060.
2) Xanthosine 5'-phosphate <=> GMP. ATP + Xanthosine 5'-phosphate + Ammonia <=> AMP + Diphosphate + GMP (R01230, EC 6.3.5.2). Catalysed by GMP synthase (glutamine-hydrolysing): BBF96_00410. Alternatively: ATP + Xanthosine 5'-phosphate + L-Glutamine + H2O <=> AMP + Diphosphate + GMP + L-Glutamate (R01231, EC 6.3.5.2). Catalysed by GMP synthase (glutamine-hydrolysing): BBF96_00410.
3) GMP <=> GDP. Reaction R00332.
4) GDP <=> GTP. Reaction R00330.

## Polyamine biosynthesis, arginine => agmatine => putrescine => spermidine (module M00133, partly present)
1) L-Arginine <=> Agmatine. L-Arginine <=> Agmatine + CO2 (R00566, EC 4.1.1.19). Catalysed by arginine decarboxylase: BBF96_10715.
2) Agmatine <=> Putrescine. Agmatine + H2O <=> Putrescine + Urea (R01157, EC 3.5.3.11). Catalysed by agmatinase: BBF96_10705.
3) New starting compound: S-Adenosyl-L-methionine <=> S-Adenosylmethioninamine. Reaction R00178.
4) S-Adenosylmethioninamine + Putrescine <=> Spermidine. Reaction R01920.

## C1-unit interconversion, prokaryotes (module M00140, partly present)
1) Tetrahydrofolate <=> 5,10-Methylenetetrahydrofolate. 5,10-Methylenetetrahydrofolate + Glycine + H2O <=> Tetrahydrofolate + L-Serine (R00945, EC 2.1.2.1). Catalysed by glycine hydroxymethyltransferase: BBF96_09510.
2) 5,10-Methylenetetrahydrofolate <=> 5,10-Methenyltetrahydrofolate. Reaction R01220.
3) 5,10-Methenyltetrahydrofolate <=> 10-Formyltetrahydrofolate. Reaction R01655.
4) 10-Formyltetrahydrofolate <=> Tetrahydrofolate. Tetrahydrofolate + Formate + ATP <=> ADP + Orthophosphate + 10-Formyltetrahydrofolate (R00943, EC 6.3.4.3). Catalysed by formate--tetrahydrofolate ligase: BBF96_15255.

## Galactose degradation, Leloir pathway, galactose => alpha-D-glucose-1P (module M00632, partly present)
1) D-Galactose <=> alpha-D-Galactose. Reaction R10619.
2) alpha-D-Galactose <=> alpha-D-Galactose 1-phosphate. Reaction R01092.
3) alpha-D-Galactose 1-phosphate + UDP-glucose <=> UDP-alpha-D-galactose + D-Glucose 1-phosphate. UDP-glucose + alpha-D-Galactose 1-phosphate <=> D-Glucose 1-phosphate + UDP-alpha-D-galactose (R00955, EC 2.7.7.12). Catalysed by UDPglucose--hexose-1-phosphate uridylyltransferase: BBF96_05245.
4) UDP-alpha-D-galactose <=> UDP-glucose. UDP-glucose <=> UDP-alpha-D-galactose (R00291, EC 5.1.3.2). Catalysed by UDP-glucose 4-epimerase: BBF96_11270.

## Glycogen degradation, glycogen => glucose-6P (module M00855, partly present)
1) Starch <=> D-Glucose 1-phosphate. Starch + Orthophosphate <=> Amylose + D-Glucose 1-phosphate (R02111, EC 2.4.1.1). Catalysed by glycogen phosphorylase: BBF96_08490; pullulanase: BBF96_09750.
2) D-Glucose 1-phosphate <=> D-Glucose 6-phosphate (R08639, EC 5.4.2.2). Catalysed by phosphoglucomutase: BBF96_11235.

## UDP-L-FucNAc biosynthesis, UDP-GlcNAc => UDP-L-FucNAc (module M00923, partly present)
1) UDP-N-acetyl-alpha-D-glucosamine <=> UDP-2-acetamido-2,6-dideoxy-beta-L-arabino-hexos-4-ulose. UDP-N-acetyl-alpha-D-glucosamine <=> UDP-2-acetamido-2,6-dideoxy-beta-L-arabino-hexos-4-ulose + H2O (R09697, EC 4.2.1.115). Catalysed by UDP-N-acetylglucosamine 4,6-dehydratase: BBF96_11325.
2) UDP-2-acetamido-2,6-dideoxy-beta-L-arabino-hexos-4-ulose <=> UDP-2-acetamido-2,6-dideoxy-beta-L-lyxo-4-hexulose. Reaction R12553.
3) UDP-2-acetamido-2,6-dideoxy-beta-L-lyxo-4-hexulose <=> UDP-2-acetamido-2,6-dideoxy-beta-L-talose. Reaction R12552.
4) UDP-2-acetamido-2,6-dideoxy-beta-L-talose <=> UDP-N-acetyl-beta-L-fucosamine (R10676, EC 5.1.3.28). Catalysed by UDP-N-acetyl-L-fucosamine synthase: BBF96_11315.

## Further reactions
- Crotonoyl-CoA <=> (S)-3-Hydroxybutanoyl-CoA. (S)-3-Hydroxybutanoyl-CoA <=> Crotonoyl-CoA + H2O (R03026, EC 4.2.1.150). Catalysed by short-chain-enoyl-CoA hydratase: BBF96_12025.
- Fumarate <=> (S)-Malate. (S)-Malate <=> Fumarate + H2O (R01082, EC 4.2.1.2). Catalysed by fumarate hydratase subunit alpha: BBF96_05465.
- Acetyl-CoA <=> Pyruvate. 2 Reduced ferredoxin + Acetyl-CoA + CO2 + 2 H+ <=> 2 Oxidized ferredoxin + Pyruvate + CoA (R01196, EC 1.2.7.1, 1.2.7.11). Catalysed by pyruvate ferredoxin oxidoreductase alpha subunit: porA (BBF96_14030); 2-oxoglutarate/2-oxoacid ferredoxin oxidoreductase subunit alpha: BBF96_05065, BBF96_08635; 2-oxoglutarate/2-oxoacid ferredoxin oxidoreductase subunit beta: BBF96_05060, BBF96_08630.
- Succinyl-CoA <=> 2-Oxoglutarate. 2 Reduced ferredoxin + Succinyl-CoA + CO2 + 2 H+ <=> 2 Oxidized ferredoxin + 2-Oxoglutarate + CoA (R01197, EC 1.2.7.11, 1.2.7.3). Catalysed by 2-oxoglutarate/2-oxoacid ferredoxin oxidoreductase subunit alpha: BBF96_05065, BBF96_08635; 2-oxoglutarate/2-oxoacid ferredoxin oxidoreductase subunit beta: BBF96_05060, BBF96_08630.
- L-threo-3-Methylaspartate <=> Mesaconate. L-threo-3-Methylaspartate <=> Mesaconate + Ammonia (R03696, EC 4.3.1.2). Catalysed by methylaspartate ammonia-lyase: BBF96_08380.
- GTP <=> Formamidopyrimidine nucleoside triphosphate. GTP + H2O <=> Formamidopyrimidine nucleoside triphosphate (R00428, EC 3.5.4.16). Catalysed by GTP cyclohydrolase IA: BBF96_08515.
- Formamidopyrimidine nucleoside triphosphate <=> 2,5-Diaminopyrimidine nucleoside triphosphate. Formamidopyrimidine nucleoside triphosphate + H2O <=> 2,5-Diaminopyrimidine nucleoside triphosphate + Formate (R05046, EC 3.5.4.16). Catalysed by GTP cyclohydrolase IA: BBF96_08515.
- 2,5-Diaminopyrimidine nucleoside triphosphate <=> 2,5-Diamino-6-(5'-triphosphoryl-3',4'-trihydroxy-2'-oxopentyl)-amino-4-oxopyrimidine (R05048, EC 3.5.4.16). Catalysed by GTP cyclohydrolase IA: BBF96_08515.
- 2,5-Diamino-6-(5'-triphosphoryl-3',4'-trihydroxy-2'-oxopentyl)-amino-4-oxopyrimidine <=> 7,8-Dihydroneopterin 3'-triphosphate. 7,8-Dihydroneopterin 3'-triphosphate + H2O <=> 2,5-Diamino-6-(5'-triphosphoryl-3',4'-trihydroxy-2'-oxopentyl)-amino-4-oxopyrimidine (R04639, EC 3.5.4.16). Catalysed by GTP cyclohydrolase IA: BBF96_08515.
- 7,8-Dihydroneopterin <=> 6-(Hydroxymethyl)-7,8-dihydropterin. 7,8-Dihydroneopterin <=> Glycolaldehyde + 6-(Hydroxymethyl)-7,8-dihydropterin (R03504, EC 4.1.2.25). Catalysed by 7,8-dihydroneopterin aldolase/epimerase/oxygenase: BBF96_08505.
- 5'-Methylthioadenosine <=> 5-Methylthio-D-ribose. 5'-Methylthioadenosine + H2O <=> Adenine + 5-Methylthio-D-ribose (R01401, EC 3.2.2.9). Catalysed by adenosylhomocysteine nucleosidase: BBF96_01185.
- S-Methyl-5-thio-D-ribose 1-phosphate <=> S-Methyl-5-thio-D-ribulose 1-phosphate (R04420, EC 5.3.1.23). Catalysed by methylthioribose-1-phosphate isomerase: BBF96_04380.
- 5-Phospho-alpha-D-ribose 1-diphosphate + L-Glutamine <=> 5-Phosphoribosylamine. 5-Phosphoribosylamine + Diphosphate + L-Glutamate <=> L-Glutamine + 5-Phospho-alpha-D-ribose 1-diphosphate + H2O (R01072, EC 2.4.2.14). Catalysed by amidophosphoribosyltransferase: BBF96_12985.
- 5'-Phosphoribosyl-N-formylglycinamide <=> 2-(Formamido)-N1-(5'-phosphoribosyl)acetamidine. ATP + 5'-Phosphoribosyl-N-formylglycinamide + L-Glutamine + H2O <=> ADP + Orthophosphate + 2-(Formamido)-N1-(5'-phosphoribosyl)acetamidine + L-Glutamate (R04463, EC 6.3.5.3). Catalysed by phosphoribosylformylglycinamidine synthase subunit PurQ / glutaminase: BBF96_12995; phosphoribosylformylglycinamidine synthase subunit PurL: BBF96_12990.
- 1-(5-Phospho-D-ribosyl)-5-amino-4-imidazolecarboxylate <=> 1-(5'-Phosphoribosyl)-5-amino-4-(N-succinocarboxamide)-imidazole. ATP + 1-(5-Phospho-D-ribosyl)-5-amino-4-imidazolecarboxylate + L-Aspartate <=> ADP + Orthophosphate + 1-(5'-Phosphoribosyl)-5-amino-4-(N-succinocarboxamide)-imidazole (R04591, EC 6.3.2.6). Catalysed by phosphoribosylaminoimidazole-succinocarboxamide synthase: BBF96_13005.
- N-(5'-Phospho-D-1'-ribulosylformimino)-5-amino-1-(5''-phospho-D-ribosyl)-4-imidazolecarboxamide <=> D-erythro-1-(Imidazol-4-yl)glycerol 3-phosphate. N-(5'-Phospho-D-1'-ribulosylformimino)-5-amino-1-(5''-phospho-D-ribosyl)-4-imidazolecarboxamide + L-Glutamine <=> D-erythro-1-(Imidazol-4-yl)glycerol 3-phosphate + 1-(5'-Phosphoribosyl)-5-amino-4-imidazolecarboxamide + L-Glutamate (R04558, EC 4.3.2.10). Catalysed by imidazole glycerol-phosphate synthase subunit HisF: BBF96_11860.
- D-erythro-1-(Imidazol-4-yl)glycerol 3-phosphate <=> 3-(Imidazol-4-yl)-2-oxopropyl phosphate. D-erythro-1-(Imidazol-4-yl)glycerol 3-phosphate <=> 3-(Imidazol-4-yl)-2-oxopropyl phosphate + H2O (R03457, EC 4.2.1.19). Catalysed by imidazoleglycerol-phosphate dehydratase: hisB (BBF96_11875).
- L-Histidinol <=> L-Histidinal. L-Histidinol + NAD+ <=> L-Histidinal + NADH + H+ (R03012, EC 1.1.1.23). Catalysed by histidinol dehydrogenase: BBF96_11885.
- L-Histidinal <=> L-Histidine. L-Histidinal + H2O + NAD+ <=> L-Histidine + NADH + H+ (R01163, EC 1.1.1.23). Catalysed by histidinol dehydrogenase: BBF96_11885.
- alpha-D-Glucose 6-phosphate <=> beta-D-Glucose 6-phosphate (R02739, EC 5.3.1.9). Catalysed by glucose-6-phosphate isomerase: BBF96_11265.
- L-Glutamate <=> L-Glutamyl-tRNA(Glu). tRNA(Glu) + L-Glutamate + ATP <=> L-Glutamyl-tRNA(Glu) + Diphosphate + AMP (R05578, EC 6.1.1.24). Catalysed by nondiscriminating glutamyl-tRNA synthetase: BBF96_12765.
- Glycine <=> Ammonia. Glycine + Tetrahydrofolate + NAD+ <=> 5,10-Methylenetetrahydrofolate + Ammonia + CO2 + NADH + H+ (R01221, EC 1.4.1.27). Catalysed by glycine cleavage system T protein (aminomethyltransferase): BBF96_05580.
- Malonyl-[acp] methyl ester <=> 3-Ketoglutaryl-[acp] methyl ester. Malonyl-[acp] methyl ester + Malonyl-[acyl-carrier protein] <=> 3-Ketoglutaryl-[acp] methyl ester + CO2 + Acyl-carrier protein (R10115, EC 2.3.1.179). Catalysed by 3-oxoacyl-[acyl-carrier-protein] synthase II: BBF96_04690.
- 3-Hydroxyglutaryl-[acp] methyl ester <=> Enoylglutaryl-[acp] methyl ester. 3-Hydroxyglutaryl-[acp] methyl ester <=> Enoylglutaryl-[acp] methyl ester + H2O (R10117, EC 4.2.1.59). Catalysed by 3-hydroxyacyl-[acyl-carrier-protein] dehydratase: BBF96_11445.
- Glutaryl-[acp] methyl ester <=> 3-Ketopimeloyl-[acp] methyl ester. Glutaryl-[acp] methyl ester + Malonyl-[acyl-carrier protein] <=> 3-Ketopimeloyl-[acp] methyl ester + CO2 + Acyl-carrier protein (R10119, EC 2.3.1.179). Catalysed by 3-oxoacyl-[acyl-carrier-protein] synthase II: BBF96_04690.
- 3-Hydroxypimeloyl-[acp] methyl ester <=> Enoylpimeloyl-[acp] methyl ester. 3-Hydroxypimeloyl-[acp] methyl ester <=> Enoylpimeloyl-[acp] methyl ester + H2O (R10121, EC 4.2.1.59). Catalysed by 3-hydroxyacyl-[acyl-carrier-protein] dehydratase: BBF96_11445.
- Uridine <=> alpha-D-Ribose 1-phosphate. Uridine + Orthophosphate <=> Uracil + alpha-D-Ribose 1-phosphate (R01876, EC 2.4.2.2). Catalysed by pyrimidine-nucleoside phosphorylase: deoA (BBF96_08570).
- Riboflavin <=> FMN. ATP + Riboflavin <=> ADP + FMN (R00549, EC 2.7.1.26). Catalysed by riboflavin kinase / FMN adenylyltransferase: BBF96_02705.
- FMN <=> FAD. ATP + FMN <=> Diphosphate + FAD (R00161, EC 2.7.7.2). Catalysed by riboflavin kinase / FMN adenylyltransferase: BBF96_02705.
- UDP-glucose <=> UDP-glucuronate. UDP-glucose + H2O + 2 NAD+ <=> UDP-glucuronate + 2 NADH + 2 H+ (R00286, EC 1.1.1.22). Catalysed by UDPglucose 6-dehydrogenase: BBF96_00520.
- N-Succinyl-LL-2,6-diaminoheptanedioate <=> LL-2,6-Diaminoheptanedioate. N-Succinyl-LL-2,6-diaminoheptanedioate + H2O <=> Succinate + LL-2,6-Diaminoheptanedioate (R02734, EC 3.5.1.18). Catalysed by succinyl-diaminopimelate desuccinylase: BBF96_01135.
- (3S)-3-Hydroxyadipyl-CoA <=> 3-Oxoadipyl-CoA. (3S)-3-Hydroxyadipyl-CoA + NAD+ <=> 3-Oxoadipyl-CoA + NADH + H+ (R06941, EC 1.1.1.157). Catalysed by 3-hydroxybutyryl-CoA dehydrogenase: BBF96_12030.
- Deamino-NAD+ <=> NAD+. ATP + Deamino-NAD+ + Ammonia <=> AMP + Diphosphate + NAD+ (R00189, EC 6.3.1.5). Catalysed by NAD+ synthase: BBF96_12405.
- 4-(Cytidine 5'-diphospho)-2-C-methyl-D-erythritol <=> 2-Phospho-4-(cytidine 5'-diphospho)-2-C-methyl-D-erythritol. 4-(Cytidine 5'-diphospho)-2-C-methyl-D-erythritol + ATP <=> 2-Phospho-4-(cytidine 5'-diphospho)-2-C-methyl-D-erythritol + ADP (R05634, EC 2.7.1.148). Catalysed by 4-diphosphocytidyl-2-C-methyl-D-erythritol kinase: BBF96_14695.
- 3-Methyl-2-oxobutanoic acid <=> 2-Dehydropantoate. 5,10-Methylenetetrahydrofolate + 3-Methyl-2-oxobutanoic acid + H2O <=> Tetrahydrofolate + 2-Dehydropantoate (R01226, EC 2.1.2.11). Catalysed by 3-methyl-2-oxobutanoate hydroxymethyltransferase: BBF96_15510.
- Acetyl phosphate <=> Acetyl-CoA. Acetyl-CoA + Orthophosphate <=> CoA + Acetyl phosphate (R00230, EC 2.3.1.8). Catalysed by phosphate acetyltransferase: BBF96_04635.
- IMP <=> Inosine. IMP + H2O <=> Inosine + Orthophosphate (R01126, EC 3.1.3.5). Catalysed by 5'-nucleotidase / UDP-sugar diphosphatase: BBF96_01025.
